Biosynthesis of cofactors - Halobaculum magnesiiphilum
KEGG pathway hmp01240
Organism: Halobaculum magnesiiphilum (Prokaryotes > Archaea > Methanobacteriota > Halobaculum)
The steps and any description are KEGG's general ones. This genome's genes are matched to them by orthology.
Class: Pathway map

[Coenzyme A biosynthesis, archaea, 2-oxoisovalerate => 4-phosphopantoate => CoA (module M00914, complete in this genome)]
1) 3-Methyl-2-oxobutanoic acid => 2-Dehydropantoate. 5,10-Methylenetetrahydrofolate + 3-Methyl-2-oxobutanoic acid + H2O <=> Tetrahydrofolate + 2-Dehydropantoate (R01226, EC 2.1.2.11). Catalysed by 3-methyl-2-oxobutanoate hydroxymethyltransferase: panB (K6T50_01535).
2) 2-Dehydropantoate => (R)-Pantoate. (R)-Pantoate + NADP+ <=> 2-Dehydropantoate + NADPH + H+ (R02472, EC 1.1.1.169). Catalysed by 2-dehydropantoate 2-reductase: K6T50_09730.
3) (R)-Pantoate => (R)-4-Phosphopantoate. ATP + (R)-Pantoate <=> ADP + (R)-4-Phosphopantoate (R09378, EC 2.7.1.169). Catalysed by pantoate kinase: K6T50_11095.
4) (R)-4-Phosphopantoate => D-4'-Phosphopantothenate. ATP + (R)-4-Phosphopantoate + beta-Alanine <=> AMP + Diphosphate + D-4'-Phosphopantothenate (R09379, EC 6.3.2.36). Catalysed by 4-phosphopantoate---beta-alanine ligase: K6T50_11100.
5) D-4'-Phosphopantothenate => (R)-4'-Phosphopantothenoyl-L-cysteine. CTP + D-4'-Phosphopantothenate + L-Cysteine <=> CMP + Diphosphate + (R)-4'-Phosphopantothenoyl-L-cysteine (R04231, EC 6.3.2.5). Catalysed by phosphopantothenoylcysteine decarboxylase / phosphopantothenate---cysteine ligase: coaBC (K6T50_00555).
6) (R)-4'-Phosphopantothenoyl-L-cysteine => Pantetheine 4'-phosphate. (R)-4'-Phosphopantothenoyl-L-cysteine <=> Pantetheine 4'-phosphate + CO2 (R03269, EC 4.1.1.36). Catalysed by phosphopantothenoylcysteine decarboxylase / phosphopantothenate---cysteine ligase: coaBC.
7) Pantetheine 4'-phosphate => Dephospho-CoA. ATP + Pantetheine 4'-phosphate <=> Diphosphate + Dephospho-CoA (R03035, EC 2.7.7.3). Catalysed by pantetheine-phosphate adenylyltransferase: K6T50_04300.
8) Dephospho-CoA => CoA. GTP + Dephospho-CoA <=> GDP + CoA (R12608, EC 2.7.1.237). Catalysed by GTP-dependent dephospho-CoA kinase: K6T50_09310.

[De novo pyrimidine biosynthesis, glutamine (+ PRPP) => UMP (module M00051, complete in this genome)]
1) L-Glutamine => Carbamoyl phosphate. 2 ATP + L-Glutamine + HCO3- + H2O <=> 2 ADP + Orthophosphate + L-Glutamate + Carbamoyl phosphate (R00575, EC 6.3.5.5). Catalysed by carbamoyl-phosphate synthase large subunit: carB (K6T50_14005); carbamoyl-phosphate synthase small subunit: carA (K6T50_07065).
2) Carbamoyl phosphate => N-Carbamoyl-L-aspartate. Carbamoyl phosphate + L-Aspartate <=> Orthophosphate + N-Carbamoyl-L-aspartate (R01397, EC 2.1.3.2). Catalysed by aspartate carbamoyltransferase catalytic subunit: pyrB (K6T50_04795); aspartate carbamoyltransferase regulatory subunit: pyrI (K6T50_04790).
3) N-Carbamoyl-L-aspartate => (S)-Dihydroorotate. (S)-Dihydroorotate + H2O <=> N-Carbamoyl-L-aspartate (R01993, EC 3.5.2.3). Catalysed by dihydroorotase: K6T50_08210.
4) (S)-Dihydroorotate => Orotate. (S)-Dihydroorotate + Quinone <=> Orotate + Hydroquinone (R01868, EC 1.3.5.2). Catalysed by dihydroorotate dehydrogenase: K6T50_08950.
5) Orotate + 5-Phospho-alpha-D-ribose 1-diphosphate => Orotidine 5'-phosphate. Orotidine 5'-phosphate + Diphosphate <=> Orotate + 5-Phospho-alpha-D-ribose 1-diphosphate (R01870, EC 2.4.2.10). Catalysed by orotate phosphoribosyltransferase: pyrE (K6T50_13245).
6) Orotidine 5'-phosphate => UMP. Orotidine 5'-phosphate <=> UMP + CO2 (R00965, EC 4.1.1.23). Catalysed by orotidine-5'-phosphate decarboxylase: pyrF (K6T50_14640).

[F420 biosynthesis, archaea (module M00378, complete in this genome)]
1) 5-Amino-6-(1-D-ribitylamino)uracil => 5-Amino-5-(4-hydroxybenzyl)-6-(D-ribitylimino)-5,6-dihydrouracil. 5-Amino-6-(1-D-ribitylamino)uracil + L-Tyrosine + S-Adenosyl-L-methionine <=> 5-Amino-5-(4-hydroxybenzyl)-6-(D-ribitylimino)-5,6-dihydrouracil + Iminoglycine + L-Methionine + 5'-Deoxyadenosine (R12161, EC 2.5.1.147). Catalysed by 5-amino-6-(D-ribitylamino)uracil---L-tyrosine 4-hydroxyphenyl transferase: cofH (K6T50_07215).
2) 5-Amino-5-(4-hydroxybenzyl)-6-(D-ribitylimino)-5,6-dihydrouracil => 7,8-Didemethyl-8-hydroxy-5-deazariboflavin. 5-Amino-5-(4-hydroxybenzyl)-6-(D-ribitylimino)-5,6-dihydrouracil + S-Adenosyl-L-methionine <=> 7,8-Didemethyl-8-hydroxy-5-deazariboflavin + Ammonia + L-Methionine + 5'-Deoxyadenosine (R12162, EC 4.3.1.32). Catalysed by 7,8-didemethyl-8-hydroxy-5-deazariboflavin synthase: cofG (K6T50_06445).
3) New starting compound: (2S)-2-Phospholactate => (2S)-Lactyl-2-diphospho-5'-guanosine. (2S)-2-Phospholactate + GTP <=> (2S)-Lactyl-2-diphospho-5'-guanosine + Diphosphate (R09397, EC 2.7.7.68). Catalysed by 2-phospho-L-lactate/phosphoenolpyruvate guanylyltransferase: cofC (K6T50_06465).
4) (2S)-Lactyl-2-diphospho-5'-guanosine + 7,8-Didemethyl-8-hydroxy-5-deazariboflavin => Coenzyme F420-0. 7,8-Didemethyl-8-hydroxy-5-deazariboflavin + (2S)-Lactyl-2-diphospho-5'-guanosine <=> Coenzyme F420-0 + GMP (R09398, EC 2.7.8.28). Catalysed by LPPG:FO 2-phospho-L-lactate transferase: cofD (K6T50_01380).
5) Coenzyme F420-0 => Coenzyme F420-1. Coenzyme F420-0 + GTP + L-Glutamate <=> Coenzyme F420-1 + GDP + Orthophosphate (R09399, EC 6.3.2.31). Catalysed by coenzyme F420-0:L-glutamate ligase / coenzyme F420-1:gamma-L-glutamate ligase: K6T50_07945.
6) Coenzyme F420-1 => Coenzyme F420. Coenzyme F420-1 + GTP + L-Glutamate <=> Coenzyme F420 + GDP + Orthophosphate (R09400, EC 6.3.2.34). Catalysed by coenzyme F420-0:L-glutamate ligase / coenzyme F420-1:gamma-L-glutamate ligase: K6T50_07945.

[Pyrimidine ribonucleotide biosynthesis, UMP => UDP/UTP,CDP/CTP (module M00052, complete in this genome)]
1) UMP <=> UDP. ATP + UMP <=> ADP + UDP (R00158, EC 2.7.4.22). Catalysed by uridylate kinase: pyrH (K6T50_07655).
2) UDP <=> UTP. ATP + UDP <=> ADP + UTP (R00156, EC 2.7.4.6). Catalysed by nucleoside-diphosphate kinase: ndk (K6T50_01375).
3) UTP => CTP. ATP + UTP + Ammonia <=> ADP + Orthophosphate + CTP (R00571, EC 6.3.4.2). Catalysed by CTP synthase: pyrG (K6T50_06485). Alternatively: ATP + UTP + L-Glutamine + H2O <=> ADP + Orthophosphate + CTP + L-Glutamate (R00573, EC 6.3.4.2). Catalysed by CTP synthase: pyrG.
4) CTP <=> CDP. ATP + CDP <=> ADP + CTP (R00570, EC 2.7.4.6). Catalysed by nucleoside-diphosphate kinase: ndk.

[Molybdenum cofactor biosynthesis, GTP => molybdenum cofactor (module M00880, complete in this genome)]
1) GTP => (8S)-3',8-Cyclo-7,8-dihydroguanosine 5'-triphosphate. GTP + S-Adenosyl-L-methionine + Reduced acceptor <=> (8S)-3',8-Cyclo-7,8-dihydroguanosine 5'-triphosphate + 5'-Deoxyadenosine + L-Methionine + Acceptor (R09394, EC 4.1.99.22). Catalysed by GTP 3',8-cyclase: moaA (K6T50_01505).
2) (8S)-3',8-Cyclo-7,8-dihydroguanosine 5'-triphosphate => Precursor Z. (8S)-3',8-Cyclo-7,8-dihydroguanosine 5'-triphosphate + H2O <=> Precursor Z + Diphosphate (R11372, EC 4.6.1.17). Catalysed by cyclic pyranopterin monophosphate synthase: moaC (K6T50_05305).
3) Precursor Z => Molybdopterin. Precursor Z + 2 Thiocarboxy-[sulfur-carrier protein] <=> Molybdopterin + 2 Sulfur-carrier protein (R09395, EC 2.8.1.12). Catalysed by molybdopterin synthase catalytic subunit: K6T50_07650.
4) Molybdopterin => Adenylated molybdopterin. ATP + Molybdopterin <=> Diphosphate + Adenylated molybdopterin (R09726, EC 2.7.7.75). Catalysed by molybdopterin adenylyltransferase: K6T50_06650.
5) Adenylated molybdopterin => Molybdoenzyme molybdenum cofactor. Adenylated molybdopterin + Molybdate <=> Molybdoenzyme molybdenum cofactor + AMP + H2O (R09735, EC 2.10.1.1). Catalysed by molybdopterin molybdotransferase: K6T50_06590, K6T50_06595.

[Thiamine biosynthesis, archaea, AIR (+ NAD+) => TMP/TPP (module M00896, complete in this genome)]
1) Glycine + NAD+ => ADP-5-ethyl-4-methylthiazole-2-carboxylate. NAD+ + Glycine + Hydrogen sulfide <=> Nicotinamide + ADP-5-ethyl-4-methylthiazole-2-carboxylate + 3 H2O (R12026, EC 2.4.2.59). Catalysed by sulfide-dependent adenosine diphosphate thiazole synthase: K6T50_02080.
2) ADP-5-ethyl-4-methylthiazole-2-carboxylate => 2-(2-Carboxy-4-methylthiazol-5-yl)ethyl phosphate. Reaction R10711. No gene is listed for this step.
3) New starting compound: Aminoimidazole ribotide => 4-Amino-2-methyl-5-(phosphooxymethyl)pyrimidine. Aminoimidazole ribotide + S-Adenosyl-L-methionine <=> 4-Amino-2-methyl-5-(phosphooxymethyl)pyrimidine + 5'-Deoxyadenosine + L-Methionine + Formate + CO (R03472, EC 4.1.99.17). Catalysed by phosphomethylpyrimidine synthase: thiC (K6T50_04785).
4) 4-Amino-2-methyl-5-(phosphooxymethyl)pyrimidine => 4-Amino-5-hydroxymethyl-2-methylpyrimidine diphosphate. ATP + 4-Amino-2-methyl-5-(phosphooxymethyl)pyrimidine <=> ADP + 4-Amino-5-hydroxymethyl-2-methylpyrimidine diphosphate (R04509, EC 2.7.4.7). Catalysed by hydroxymethylpyrimidine kinase / phosphomethylpyrimidine kinase / thiamine-phosphate diphosphorylase: thiD (K6T50_02085).
5) 4-Amino-5-hydroxymethyl-2-methylpyrimidine diphosphate + 2-(2-Carboxy-4-methylthiazol-5-yl)ethyl phosphate => Thiamin monophosphate. 4-Amino-5-hydroxymethyl-2-methylpyrimidine diphosphate + 2-(2-Carboxy-4-methylthiazol-5-yl)ethyl phosphate <=> Thiamin monophosphate + Diphosphate + CO2 (R10712, EC 2.5.1.3). Catalysed by hydroxymethylpyrimidine kinase / phosphomethylpyrimidine kinase / thiamine-phosphate diphosphorylase: thiD.
6) Thiamin monophosphate => Thiamin diphosphate. ATP + Thiamin monophosphate <=> ADP + Thiamin diphosphate (R00617, EC 2.7.4.16). Catalysed by thiamine-monophosphate kinase: thiL (K6T50_07635).

[Adenine ribonucleotide biosynthesis, IMP => ADP,ATP (module M00049, complete in this genome)]
1) IMP => N6-(1,2-Dicarboxyethyl)-AMP. GTP + IMP + L-Aspartate <=> GDP + Orthophosphate + N6-(1,2-Dicarboxyethyl)-AMP (R01135, EC 6.3.4.4). Catalysed by adenylosuccinate synthase: K6T50_05955.
2) N6-(1,2-Dicarboxyethyl)-AMP => AMP. N6-(1,2-Dicarboxyethyl)-AMP <=> Fumarate + AMP (R01083, EC 4.3.2.2). Catalysed by adenylosuccinate lyase: purB (K6T50_00345).
3) AMP => ADP. ATP + AMP <=> 2 ADP (R00127, EC 2.7.4.3). Catalysed by adenylate kinase: K6T50_14370; adenylate kinase: K6T50_03100.
4) ADP => ATP. ATP + NDP <=> ADP + Nucleoside triphosphate (R00331, EC 2.7.4.6). Catalysed by nucleoside-diphosphate kinase: ndk.

[Heme biosynthesis, archaea, siroheme => heme (module M00847, complete in this genome)]
1) Siroheme => 12,18-Didecarboxysiroheme. Siroheme <=> 12,18-Didecarboxysiroheme + 2 CO2 (R12000, EC 4.1.1.111). Catalysed by siroheme decarboxylase: K6T50_06850, K6T50_07115.
2) 12,18-Didecarboxysiroheme <=> Fe-coproporphyrin III (R12001). Catalysed by Fe-coproporphyrin III synthase: K6T50_16855.
3) Fe-coproporphyrin III => Heme. Fe-coproporphyrin III + 2 S-Adenosyl-L-methionine <=> Heme + 2 CO2 + 2 5'-Deoxyadenosine + 2 L-Methionine (R12002, EC 1.3.98.6). Catalysed by AdoMet-dependent heme synthase: K6T50_16840. Alternatively: Fe-coproporphyrin III + 2 Hydrogen peroxide <=> Heme + 2 CO2 + 4 H2O (R11522, EC 1.3.98.5). Catalysed by hydrogen peroxide-dependent heme synthase: K6T50_07675.

[Cobalamin biosynthesis, anaerobic, uroporphyrinogen III => sirohydrochlorin => cobyrinate a,c-diamide (module M00924, partly present)]
1) Uroporphyrinogen III => Precorrin 2. 2 S-Adenosyl-L-methionine + Uroporphyrinogen III <=> 2 S-Adenosyl-L-homocysteine + Precorrin 2 (R03194, EC 2.1.1.107). Catalysed by uroporphyrin-III C-methyltransferase: cobA (K6T50_10140).
2) Precorrin 2 => Sirohydrochlorin. Precorrin 2 + NAD+ <=> Sirohydrochlorin + NADH + H+ (R03947, EC 1.3.1.76). Catalysed by precorrin-2 dehydrogenase: K6T50_07110.
3) Sirohydrochlorin => Cobalt-sirohydrochlorin. Sirohydrochlorin + Cobalt ion <=> Cobalt-sirohydrochlorin + 2 H+ (R05807, EC 4.99.1.3). Catalysed by sirohydrochlorin cobaltochelatase: K6T50_05935, K6T50_18765.
4) Cobalt-sirohydrochlorin => Cobalt-factor III. Cobalt-sirohydrochlorin + S-Adenosyl-L-methionine <=> Cobalt-factor III + S-Adenosyl-L-homocysteine (R05808, EC 2.1.1.151). Catalysed by precorrin-2/cobalt-factor-2 C20-methyltransferase: K6T50_18730.
5) Cobalt-factor III => Cobalt-precorrin 4. S-Adenosyl-L-methionine + Cobalt-factor III + Reduced acceptor <=> S-Adenosyl-L-homocysteine + Cobalt-precorrin 4 + Acceptor (R11580, EC 2.1.1.272). Catalysed by precorrin-3B C17-methyltransferase / cobalt-factor III methyltransferase: K6T50_18745, cobJ (K6T50_18750).
6) Cobalt-precorrin 4 => Cobalt-precorrin 5A. Cobalt-precorrin 4 + S-Adenosyl-L-methionine <=> Cobalt-precorrin 5A + S-Adenosyl-L-homocysteine (R05810, EC 2.1.1.271). Catalysed by precorrin-4/cobalt-precorrin-4 C11-methyltransferase: K6T50_18735.
7) Cobalt-precorrin 5A => Cobalt-precorrin 5B. Cobalt-precorrin 5A + H2O <=> Cobalt-precorrin 5B + Acetaldehyde (R07772, EC 3.7.1.12). Catalysed by cobalt-precorrin 5A hydrolase: cbiG (K6T50_18740).
8) Cobalt-precorrin 5B => Cobalt-precorrin 6. Reaction R07773. No gene is listed for this step.
9) Cobalt-precorrin 6 => Cobalt-dihydro-precorrin 6. Reaction R05812. No gene is listed for this step.
10) Cobalt-dihydro-precorrin 6 => Cobalt-precorrin 7. Cobalt-dihydro-precorrin 6 + S-Adenosyl-L-methionine <=> Cobalt-precorrin 7 + S-Adenosyl-L-homocysteine + CO2 (R07774, EC 2.1.1.196). Catalysed by cobalt-precorrin-6B (C15)-methyltransferase: cbiT (K6T50_18725).
11) Cobalt-precorrin 7 => Cobalt-precorrin 8. Cobalt-precorrin 7 + S-Adenosyl-L-methionine <=> Cobalt-precorrin 8 + S-Adenosyl-L-homocysteine (R07775, EC 2.1.1.289). Catalysed by cobalt-precorrin-7 (C5)-methyltransferase: K6T50_18795.
12) Cobalt-precorrin 8 <=> Cobyrinate (R05814, EC 5.4.99.60). Catalysed by precorrin-8X/cobalt-precorrin-8 methylmutase: K6T50_18790.
13) Cobyrinate => Cob(II)yrinate a,c diamide. Cobyrinate + 2 L-Glutamine + 2 ATP + 2 H2O <=> Cob(II)yrinate a,c diamide + 2 L-Glutamate + 2 ADP + 2 Orthophosphate (R05815, EC 6.3.5.11). Catalysed by cobyrinic acid a,c-diamide synthase: K6T50_10925.

[Siroheme biosynthesis, glutamyl-tRNA => siroheme (module M00846, partly present)]
1) L-Glutamyl-tRNA(Glu) => (S)-4-Amino-5-oxopentanoate. L-Glutamyl-tRNA(Glu) + NADPH + H+ <=> (S)-4-Amino-5-oxopentanoate + tRNA(Glu) + NADP+ (R04109, EC 1.2.1.70). Catalysed by glutamyl-tRNA reductase: hemA (K6T50_07105).
2) (S)-4-Amino-5-oxopentanoate => 5-Aminolevulinate. 5-Aminolevulinate <=> (S)-4-Amino-5-oxopentanoate (R02272, EC 5.4.3.8). Catalysed by glutamate-1-semialdehyde 2,1-aminomutase: K6T50_10155, K6T50_17455.
3) 5-Aminolevulinate => Porphobilinogen. 2 5-Aminolevulinate <=> Porphobilinogen + 2 H2O (R00036, EC 4.2.1.24). Catalysed by porphobilinogen synthase: hemB (K6T50_08025).
4) Porphobilinogen => Hydroxymethylbilane. 4 Porphobilinogen + H2O <=> Hydroxymethylbilane + 4 Ammonia (R00084, EC 2.5.1.61). Catalysed by hydroxymethylbilane synthase: hemC (K6T50_10135).
5) Hydroxymethylbilane => Uroporphyrinogen III. Hydroxymethylbilane <=> Uroporphyrinogen III + H2O (R03165, EC 4.2.1.75). Catalysed by uroporphyrinogen-III synthase: K6T50_10145.
6) Uroporphyrinogen III => Precorrin 2. Reaction R03194 (cobA), as in step 1 of module M00924.
7) Precorrin 2 => Sirohydrochlorin. Reaction R03947 (K6T50_07110), as in step 2 of module M00924.
8) Sirohydrochlorin => Siroheme. Reaction R02864. No gene is listed for this step.

[Cobalamin biosynthesis, aerobic, uroporphyrinogen III => precorrin 2 => cobyrinate a,c-diamide (module M00925, partly present)]
1) Uroporphyrinogen III => Precorrin 2. Reaction R03194 (cobA), as in step 1 of module M00924.
2) Precorrin 2 => Precorrin 3A. S-Adenosyl-L-methionine + Precorrin 2 <=> S-Adenosyl-L-homocysteine + Precorrin 3A + H+ (R03948, EC 2.1.1.130). Catalysed by precorrin-2/cobalt-factor-2 C20-methyltransferase: K6T50_18730.
3) Precorrin 3A => Precorrin 3B. Reaction R05217. No gene is listed for this step.
4) Precorrin 3B => Precorrin 4. S-Adenosyl-L-methionine + Precorrin 3B <=> S-Adenosyl-L-homocysteine + Precorrin 4 (R05180, EC 2.1.1.131). Catalysed by precorrin-3B C17-methyltransferase / cobalt-factor III methyltransferase: K6T50_18745, cobJ.
5) Precorrin 4 => Precorrin 5. S-Adenosyl-L-methionine + Precorrin 4 <=> S-Adenosyl-L-homocysteine + Precorrin 5 (R05181, EC 2.1.1.133). Catalysed by precorrin-4/cobalt-precorrin-4 C11-methyltransferase: K6T50_18735.
6) Precorrin 5 => Precorrin 6X. Reaction R05219. No gene is listed for this step.
7) Precorrin 6X => Precorrin 6Y. Reaction R05150. No gene is listed for this step.
8) Precorrin 6Y => Precorrin 8X. Reaction R05149. No gene is listed for this step.
9) Precorrin 8X <=> Hydrogenobyrinate (R05177, EC 5.4.99.61). Catalysed by precorrin-8X/cobalt-precorrin-8 methylmutase: K6T50_18790.
10) Hydrogenobyrinate => Hydrogenobyrinate a,c diamide. Hydrogenobyrinate + 2 L-Glutamine + 2 ATP + 2 H2O <=> Hydrogenobyrinate a,c diamide + 2 Orthophosphate + 2 L-Glutamate + 2 ADP (R05224, EC 6.3.5.9). Catalysed by cobyrinic acid a,c-diamide synthase: K6T50_10925.
11) Hydrogenobyrinate a,c diamide => Cob(II)yrinate a,c diamide. Hydrogenobyrinate a,c diamide + Cobalt ion + ATP + H2O <=> Cob(II)yrinate a,c diamide + Orthophosphate + ADP + H+ (R05227, EC 6.6.1.2). Catalysed by cobaltochelatase CobN: cobN (K6T50_18785).

[Menaquinone biosynthesis, chorismate (+ polyprenyl-PP) => menaquinol (module M00116, partly present)]
1) Chorismate <=> Isochorismate (R01717, EC 5.4.4.2). Catalysed by menaquinone-specific isochorismate synthase: K6T50_05665.
2) Isochorismate => 2-Succinyl-5-enolpyruvyl-6-hydroxy-3-cyclohexene-1-carboxylate. Isochorismate + 2-Oxoglutarate <=> 2-Succinyl-5-enolpyruvyl-6-hydroxy-3-cyclohexene-1-carboxylate + CO2 (R08165, EC 2.2.1.9). Catalysed by 2-succinyl-5-enolpyruvyl-6-hydroxy-3-cyclohexene-1-carboxylate synthase: menD (K6T50_04890).
3) 2-Succinyl-5-enolpyruvyl-6-hydroxy-3-cyclohexene-1-carboxylate => (1R,6R)-6-Hydroxy-2-succinylcyclohexa-2,4-diene-1-carboxylate. Reaction R08166. No gene is listed for this step.
4) (1R,6R)-6-Hydroxy-2-succinylcyclohexa-2,4-diene-1-carboxylate => 2-Succinylbenzoate. Reaction R04031. No gene is listed for this step.
5) 2-Succinylbenzoate => 2-Succinylbenzoyl-CoA. ATP + 2-Succinylbenzoate + CoA <=> AMP + Diphosphate + 2-Succinylbenzoyl-CoA (R04030, EC 6.2.1.26). Catalysed by o-succinylbenzoate---CoA ligase: K6T50_05285.
6) 2-Succinylbenzoyl-CoA => 1,4-Dihydroxy-2-naphthoyl-CoA. 2-Succinylbenzoyl-CoA <=> 1,4-Dihydroxy-2-naphthoyl-CoA + H2O (R07263, EC 4.1.3.36). Catalysed by naphthoate synthase: K6T50_04875.
7) 1,4-Dihydroxy-2-naphthoyl-CoA => 1,4-Dihydroxy-2-naphthoate. Reaction R07262. No gene is listed for this step.
8) 1,4-Dihydroxy-2-naphthoate + all-trans-Polyprenyl diphosphate => Demethylmenaquinol. all-trans-Polyprenyl diphosphate + 1,4-Dihydroxy-2-naphthoate <=> Demethylmenaquinol + Diphosphate + CO2 (R10757, EC 2.5.1.74). Catalysed by 1,4-dihydroxy-2-naphthoate polyprenyltransferase: K6T50_04865.
9) Demethylmenaquinol => Menaquinol. Reaction R09736. No gene is listed for this step.

[Cobalamin biosynthesis, cobyrinate a,c-diamide => cobalamin (module M00122, partly present)]
1) Cob(II)yrinate a,c diamide => Adenosyl cobyrinate a,c diamide. 2 ATP + 2 Cob(II)yrinate a,c diamide + [Reduced NADPH---hemoprotein reductase] <=> 2 Triphosphate + 2 Adenosyl cobyrinate a,c diamide + [Oxidized NADPH---hemoprotein reductase] (R12184, EC 2.5.1.17). Catalysed by cob(I)alamin adenosyltransferase: K6T50_12905; cob(I)alamin adenosyltransferase: K6T50_10890.
2) Adenosyl cobyrinate a,c diamide => Adenosyl cobyrinate hexaamide. Adenosyl cobyrinate a,c diamide + 4 L-Glutamine + 4 ATP + 4 H2O <=> Adenosyl cobyrinate hexaamide + 4 L-Glutamate + 4 Orthophosphate + 4 ADP (R05225, EC 6.3.5.10). Catalysed by adenosylcobyric acid synthase: K6T50_10885.
3) Adenosyl cobyrinate hexaamide => Adenosyl cobinamide. ATP + Adenosyl cobyrinate hexaamide + (R)-1-Aminopropan-2-ol <=> ADP + Orthophosphate + Adenosyl cobinamide (R07302, EC 6.3.1.10). Catalysed by adenosylcobinamide-phosphate synthase: K6T50_10915.
4) Adenosyl cobinamide => Adenosyl cobinamide phosphate. Reaction R05221 or R06558. No gene is listed for this step.
  Alternative to steps 3-4: Adenosyl cobyrinate hexaamide => Adenosyl cobinamide phosphate. Adenosyl cobyrinate hexaamide + D-1-Aminopropan-2-ol O-phosphate + ATP <=> Adenosyl cobinamide phosphate + ADP + Orthophosphate (R06529, EC 6.3.1.10). Catalysed by adenosylcobinamide-phosphate synthase: K6T50_10915.
5) Adenosyl cobinamide phosphate => Adenosine-GDP-cobinamide. Reaction R05222. No gene is listed for this step.
6) New starting compound: Dimethylbenzimidazole => N1-(5-Phospho-alpha-D-ribosyl)-5,6-dimethylbenzimidazole. Reaction R04148. No gene is listed for this step.
7) N1-(5-Phospho-alpha-D-ribosyl)-5,6-dimethylbenzimidazole => alpha-Ribazole. Reaction R04594. No gene is listed for this step.
8) Adenosine-GDP-cobinamide + alpha-Ribazole => Cobamide coenzyme. Cobamide coenzyme + GMP <=> Adenosine-GDP-cobinamide + alpha-Ribazole (R05223, EC 2.7.8.26). Catalysed by adenosylcobinamide-GDP ribazoletransferase: K6T50_10910.

[Riboflavin biosynthesis, fungi, GTP => riboflavin/FMN/FAD (module M00911, partly present)]
1) GTP => 2,5-Diamino-6-(5-phospho-D-ribosylamino)pyrimidin-4(3H)-one. Reaction R00425. No gene is listed for this step.
2) 2,5-Diamino-6-(5-phospho-D-ribosylamino)pyrimidin-4(3H)-one => 2,5-Diamino-6-(5-phospho-D-ribitylamino)pyrimidin-4(3H)-one. 2,5-Diamino-6-(5-phospho-D-ribosylamino)pyrimidin-4(3H)-one + NADH + H+ <=> 2,5-Diamino-6-(5-phospho-D-ribitylamino)pyrimidin-4(3H)-one + NAD+ (R09375, EC 1.1.1.302). Catalysed by 2,5-diamino-6-(ribosylamino)-4(3H)-pyrimidinone 5'-phosphate reductase: K6T50_05340. Alternatively: 2,5-Diamino-6-(5-phospho-D-ribosylamino)pyrimidin-4(3H)-one + NADPH + H+ <=> 2,5-Diamino-6-(5-phospho-D-ribitylamino)pyrimidin-4(3H)-one + NADP+ (R09376, EC 1.1.1.302). Catalysed by 2,5-diamino-6-(ribosylamino)-4(3H)-pyrimidinone 5'-phosphate reductase: K6T50_05340.
3) 2,5-Diamino-6-(5-phospho-D-ribitylamino)pyrimidin-4(3H)-one => 5-Amino-6-(5'-phospho-D-ribitylamino)uracil. Reaction R09377. No gene is listed for this step.
4) 5-Amino-6-(5'-phospho-D-ribitylamino)uracil => 5-Amino-6-(1-D-ribitylamino)uracil. Reaction R07280. No gene is listed for this step.
5) New starting compound: D-Ribulose 5-phosphate => L-3,4-Dihydroxybutan-2-one 4-phosphate. D-Ribulose 5-phosphate <=> L-3,4-Dihydroxybutan-2-one 4-phosphate + Formate (R07281, EC 4.1.99.12). Catalysed by 3,4-dihydroxy 2-butanone 4-phosphate synthase: ribB (K6T50_13350).
6) 5-Amino-6-(1-D-ribitylamino)uracil + L-3,4-Dihydroxybutan-2-one 4-phosphate => 6,7-Dimethyl-8-(D-ribityl)lumazine. 5-Amino-6-(1-D-ribitylamino)uracil + L-3,4-Dihydroxybutan-2-one 4-phosphate <=> 6,7-Dimethyl-8-(D-ribityl)lumazine + 2 H2O + Orthophosphate (R04457, EC 2.5.1.78). Catalysed by 6,7-dimethyl-8-ribityllumazine synthase: ribH (K6T50_06150).
7) 6,7-Dimethyl-8-(D-ribityl)lumazine => Riboflavin. 2 6,7-Dimethyl-8-(D-ribityl)lumazine <=> Riboflavin + 5-Amino-6-(1-D-ribitylamino)uracil (R00066, EC 2.5.1.9). Catalysed by riboflavin synthase: K6T50_11855.
8) Riboflavin => FMN. Reaction R00549. No gene is listed for this step.
9) FMN => FAD. Reaction R00161. No gene is listed for this step.

[Pantothenate biosynthesis, valine/L-aspartate => pantothenate (module M00119, partly present)]
1) L-Valine <=> 3-Methyl-2-oxobutanoic acid. L-Valine + 2-Oxoglutarate <=> 3-Methyl-2-oxobutanoic acid + L-Glutamate (R01214, EC 2.6.1.42). Catalysed by branched-chain amino acid aminotransferase: K6T50_10435, K6T50_13365.
2) 3-Methyl-2-oxobutanoic acid => 2-Dehydropantoate. Reaction R01226 (panB), as in step 1 of module M00914.
3) 2-Dehydropantoate => (R)-Pantoate. Reaction R02472 (K6T50_09730), as in step 2 of module M00914.
4) New starting compound: L-Aspartate => beta-Alanine. L-Aspartate <=> beta-Alanine + CO2 (R00489, EC 4.1.1.11). Catalysed by tyrosine decarboxylase / aspartate 1-decarboxylase: mfnA (K6T50_00155).
5) (R)-Pantoate + beta-Alanine => Pantothenate. Reaction R02473. No gene is listed for this step.

[C1-unit interconversion, prokaryotes (module M00140, partly present)]
1) Tetrahydrofolate => 5,10-Methylenetetrahydrofolate. 5,10-Methylenetetrahydrofolate + Glycine + H2O <=> Tetrahydrofolate + L-Serine (R00945, EC 2.1.2.1). Catalysed by glycine hydroxymethyltransferase: K6T50_01780.
2) 5,10-Methylenetetrahydrofolate <=> 5,10-Methenyltetrahydrofolate. 5,10-Methylenetetrahydrofolate + NADP+ <=> 5,10-Methenyltetrahydrofolate + NADPH (R01220, EC 1.5.1.5). Catalysed by methylenetetrahydrofolate dehydrogenase (NADP+) / methenyltetrahydrofolate cyclohydrolase: K6T50_01775.
3) 5,10-Methenyltetrahydrofolate <=> 10-Formyltetrahydrofolate. 5,10-Methenyltetrahydrofolate + H2O <=> 10-Formyltetrahydrofolate + H+ (R01655, EC 3.5.4.9). Catalysed by methylenetetrahydrofolate dehydrogenase (NADP+) / methenyltetrahydrofolate cyclohydrolase: K6T50_01775.
4) 10-Formyltetrahydrofolate => Tetrahydrofolate. Reaction R00943. No gene is listed for this step.

[Lipoic acid biosynthesis, plants and bacteria, octanoyl-ACP => dihydrolipoyl-E2/H (module M00881, partly present)]
1) Octanoyl-[acp] => [Lipoyl-carrier protein E2]-N6-octanoyl-L-lysine. Reaction R12427. No gene is listed for this step.
2) [Lipoyl-carrier protein E2]-N6-octanoyl-L-lysine => Enzyme N6-(dihydrolipoyl)lysine. [Lipoyl-carrier protein E2]-N6-octanoyl-L-lysine + [Fe-S] cluster scaffold protein carrying a [4Fe-4S]2+ cluster + 2 S-Adenosyl-L-methionine + 2 Reduced [2Fe-2S] ferredoxin + 8 H+ <=> Enzyme N6-(dihydrolipoyl)lysine + [Fe-S] cluster scaffold protein + 2 Hydrogen sulfide + 4 Fe2+ + 2 L-Methionine + 2 5'-Deoxyadenosine + 2 Oxidized [2Fe-2S] ferredoxin (R12423, EC 2.8.1.8). Catalysed by lipoyl synthase: lipA (K6T50_08685).
3) From the substrate of step 1: Octanoyl-[acp] => [Glycine cleavage system H]-N6-octanoyl-L-lysine. Reaction R12428. No gene is listed for this step.
4) [Glycine cleavage system H]-N6-octanoyl-L-lysine => Dihydrolipoylprotein. [Glycine cleavage system H]-N6-octanoyl-L-lysine + [Fe-S] cluster scaffold protein carrying a [4Fe-4S]2+ cluster + 2 S-Adenosyl-L-methionine + 2 Reduced [2Fe-2S] ferredoxin + 8 H+ <=> Dihydrolipoylprotein + [Fe-S] cluster scaffold protein + 2 Hydrogen sulfide + 4 Fe2+ + 2 L-Methionine + 2 5'-Deoxyadenosine + 2 Oxidized [2Fe-2S] ferredoxin (R12424, EC 2.8.1.8). Catalysed by lipoyl synthase: lipA.

[Further reactions]
  L-Glutamate => L-Glutamyl-tRNA(Glu). tRNA(Glu) + L-Glutamate + ATP <=> L-Glutamyl-tRNA(Glu) + Diphosphate + AMP (R05578, EC 6.1.1.17). Catalysed by glutamyl-tRNA synthetase: K6T50_02635.
  3-Ketoglutaryl-[acp] methyl ester => 3-Hydroxyglutaryl-[acp] methyl ester. 3-Ketoglutaryl-[acp] methyl ester + NADPH + H+ <=> 3-Hydroxyglutaryl-[acp] methyl ester + NADP+ (R10116, EC 1.1.1.100). Catalysed by 3-oxoacyl-[acyl-carrier protein] reductase: K6T50_09810, K6T50_11115.
  3-Ketopimeloyl-[acp] methyl ester => 3-Hydroxypimeloyl-[acp] methyl ester. 3-Ketopimeloyl-[acp] methyl ester + NADPH + H+ <=> 3-Hydroxypimeloyl-[acp] methyl ester + NADP+ (R10120, EC 1.1.1.100). Catalysed by 3-oxoacyl-[acyl-carrier protein] reductase: K6T50_09810, K6T50_11115.
  3-Hydroxy-L-kynurenine => 3-Hydroxyanthranilate. 3-Hydroxy-L-kynurenine + H2O <=> 3-Hydroxyanthranilate + L-Alanine (R02668, EC 3.7.1.3). Catalysed by kynureninase: kynU (K6T50_05045).
  Deamino-NAD+ => NAD+. ATP + Deamino-NAD+ + Ammonia <=> AMP + Diphosphate + NAD+ (R00189, EC 6.3.1.5). Catalysed by NAD+ synthase: K6T50_07805.
  6-(Hydroxymethyl)-7,8-dihydropterin => Dihydropteroate. 6-(Hydroxymethyl)-7,8-dihydropterin + 4-Aminobenzoate <=> Dihydropteroate + H2O (R03066, EC 2.5.1.15). Catalysed by dihydropteroate synthase: folP (K6T50_02655).
  6-Hydroxymethyl-7,8-dihydropterin diphosphate => Dihydropteroate. 6-Hydroxymethyl-7,8-dihydropterin diphosphate + 4-Aminobenzoate <=> Diphosphate + Dihydropteroate (R03067, EC 2.5.1.15). Catalysed by dihydropteroate synthase: folP.
  Dihydrofolate <=> Tetrahydrofolate. Tetrahydrofolate + NAD+ <=> Dihydrofolate + NADH + H+ (R00936, EC 1.5.1.3). Catalysed by dihydrofolate reductase: K6T50_02730, K6T50_04985, K6T50_15555.
  Dihydrofolate <=> Tetrahydrofolate. Tetrahydrofolate + NADP+ <=> Dihydrofolate + NADPH + H+ (R00939, EC 1.5.1.3). Catalysed by dihydrofolate reductase: K6T50_02730, K6T50_04985, K6T50_15555.
  UDP-glucose => UDP-glucuronate. UDP-glucose + H2O + 2 NAD+ <=> UDP-glucuronate + 2 NADH + 2 H+ (R00286, EC 1.1.1.22). Catalysed by UDPglucose 6-dehydrogenase: K6T50_03500.
  L-Tyrosine => Tyramine. L-Tyrosine <=> Tyramine + CO2 (R00736, EC 4.1.1.25). Catalysed by tyrosine decarboxylase / aspartate 1-decarboxylase: mfnA.
  3-Aminopropanal => beta-Alanine. 3-Aminopropanal + NAD+ + H2O <=> beta-Alanine + NADH + H+ (R00904, EC 1.2.1.3). Catalysed by aldehyde dehydrogenase (NAD+): K6T50_05835.
  Dihydrolipoylprotein => Enzyme N6-(dihydrolipoyl)lysine. Dihydrolipoylprotein + Lipoyl-carrier protein E2 <=> Glycine cleavage system H + Enzyme N6-(dihydrolipoyl)lysine (R12432, EC 2.3.1.204). Catalysed by lipoyl-[GcvH]:protein N-lipoyltransferase: K6T50_08215.
  D-Ribose 5-phosphate + D-Glyceraldehyde 3-phosphate + L-Glutamine => Pyridoxal phosphate. D-Ribose 5-phosphate + D-Glyceraldehyde 3-phosphate + L-Glutamine <=> Pyridoxal phosphate + L-Glutamate + 3 H2O + Orthophosphate (R10089, EC 4.3.3.6). Catalysed by pyridoxal 5'-phosphate synthase pdxS subunit: pdxS (K6T50_14940); pyridoxal 5'-phosphate synthase pdxT subunit: pdxT (K6T50_11970).
  Heme => Heme O. Heme + H2O + trans,trans-Farnesyl diphosphate <=> Heme O + Diphosphate (R07411, EC 2.5.1.141). Catalysed by heme o synthase: cyoE (K6T50_06260).
  Heme O => Heme A. Heme O + H2O + 2 Acceptor <=> Heme A + 2 Reduced acceptor (R07412, EC 1.17.99.9). Catalysed by heme a synthase: K6T50_00030.
  7,8-Dihydroneopterin 3'-triphosphate => 6-Pyruvoyltetrahydropterin. 7,8-Dihydroneopterin 3'-triphosphate <=> 6-Pyruvoyltetrahydropterin + Triphosphate (R04286, EC 4.2.3.12). Catalysed by 6-pyruvoyltetrahydropterin/6-carboxytetrahydropterin synthase: K6T50_02365, K6T50_09190.
  4-Methyl-5-(2-phosphooxyethyl)thiazole + 4-Amino-5-hydroxymethyl-2-methylpyrimidine diphosphate => Thiamin monophosphate. 4-Amino-5-hydroxymethyl-2-methylpyrimidine diphosphate + 4-Methyl-5-(2-phosphooxyethyl)thiazole <=> Diphosphate + Thiamin monophosphate (R03223, EC 2.5.1.3). Catalysed by hydroxymethylpyrimidine kinase / phosphomethylpyrimidine kinase / thiamine-phosphate diphosphorylase: thiD.
  NAD+ => NADP+. ATP + NAD+ <=> ADP + NADP+ (R00104, EC 2.7.1.23). Catalysed by NAD+ kinase: K6T50_12980, K6T50_14015.
  Dihydrofolate <=> Folate. Dihydrofolate + NAD+ <=> Folate + NADH + H+ (R02235, EC 1.5.1.3). Catalysed by dihydrofolate reductase: K6T50_02730, K6T50_04985, K6T50_15555.
  Folate => Tetrahydrofolate. Tetrahydrofolate + 2 NAD+ <=> Folate + 2 NADH + 2 H+ (R00937, EC 1.5.1.3). Catalysed by dihydrofolate reductase: K6T50_02730, K6T50_04985, K6T50_15555.
  Folate => Tetrahydrofolate. Tetrahydrofolate + 2 NADP+ <=> Folate + 2 NADPH + 2 H+ (R00940, EC 1.5.1.3). Catalysed by dihydrofolate reductase: K6T50_02730, K6T50_04985, K6T50_15555.
  Dihydrofolate <=> Folate. Dihydrofolate + NADP+ <=> Folate + NADPH + H+ (R02236, EC 1.5.1.3). Catalysed by dihydrofolate reductase: K6T50_02730, K6T50_04985, K6T50_15555.
  4-Amino-5-hydroxymethyl-2-methylpyrimidine => 4-Amino-2-methyl-5-(phosphooxymethyl)pyrimidine. ATP + 4-Amino-5-hydroxymethyl-2-methylpyrimidine <=> ADP + 4-Amino-2-methyl-5-(phosphooxymethyl)pyrimidine (R03471, EC 2.7.1.49). Catalysed by hydroxymethylpyrimidine kinase / phosphomethylpyrimidine kinase / thiamine-phosphate diphosphorylase: thiD.
  Enzyme N6-(dihydrolipoyl)lysine <=> Enzyme N6-(lipoyl)lysine. Enzyme N6-(dihydrolipoyl)lysine + NAD+ <=> Enzyme N6-(lipoyl)lysine + NADH + H+ (R07618, EC 1.8.1.4). Catalysed by dihydrolipoyl dehydrogenase: lpdA (K6T50_08150).
  L-Methionine => S-Adenosyl-L-methionine. Orthophosphate + Diphosphate + S-Adenosyl-L-methionine <=> ATP + L-Methionine + H2O (R00177, EC 2.5.1.6). Catalysed by S-adenosylmethionine synthetase: K6T50_04360.
  Nicotinate => Nicotinate D-ribonucleotide. Nicotinate D-ribonucleotide + Diphosphate + ADP + Orthophosphate <=> Nicotinate + 5-Phospho-alpha-D-ribose 1-diphosphate + ATP + H2O + H+ (R01724, EC 6.3.4.21). Catalysed by nicotinate phosphoribosyltransferase: K6T50_08185.
  Cob(I)alamin => Cobamide coenzyme. ATP + Cob(I)alamin <=> Triphosphate + Cobamide coenzyme (R01492, EC 2.5.1.17). Catalysed by cob(I)alamin adenosyltransferase: K6T50_12905; cob(I)alamin adenosyltransferase: K6T50_10890.
  Octanoic acid => [Lipoyl-carrier protein E2]-N6-octanoyl-L-lysine. ATP + Octanoic acid + Lipoyl-carrier protein E2 <=> [Lipoyl-carrier protein E2]-N6-octanoyl-L-lysine + AMP + Diphosphate (R12429, EC 6.3.1.20). Catalysed by lipoate---protein ligase: K6T50_11915.
  7,8-Dihydrobiopterin => Tetrahydrobiopterin. Tetrahydrobiopterin + NADP+ <=> 7,8-Dihydrobiopterin + NADPH + H+ (R11765, EC 1.5.1.3). Catalysed by dihydrofolate reductase: K6T50_02730, K6T50_04985, K6T50_15555.

[Modules complete in this genome]
  Adenine ribonucleotide biosynthesis, IMP => ADP,ATP (M00049)
  De novo pyrimidine biosynthesis, glutamine (+ PRPP) => UMP (M00051)
  Pyrimidine ribonucleotide biosynthesis, UMP => UDP/UTP,CDP/CTP (M00052)
  F420 biosynthesis, archaea (M00378)
  Heme biosynthesis, archaea, siroheme => heme (M00847)
  Molybdenum cofactor biosynthesis, GTP => molybdenum cofactor (M00880)
  Coenzyme A biosynthesis, archaea, 2-oxoisovalerate => 4-phosphopantoate => CoA (M00914)
  Pyridoxal phosphate biosynthesis, R5P + glyceraldehyde-3P + glutamine => pyridoxal-P (M00916)
  Thiamine biosynthesis, archaea, AIR (+ NAD+) => TMP/TPP (M00896)
